AGORA2 Streptococcus agalactiae MRI Z1 214: Cell wall biosynthesis
Organism: Streptococcus agalactiae MRI Z1 214
61 reactions and 35 genes.

reaction | equation | compartment | EC | gene rule | PMID
R07384 | CMP + 2 H+ + Plasmenylethanolamine <=> 1-Alkenyl-2-acylglycerol + CDP-ethanolamine(1-) | cytosol | - | SAG0162_RS18625 or WP_000480027.1 | -
CDP-glycerol polyglycerophosphate glycerophosphotransferase | N-Acetyl-beta-D-mannosaminyl-1,4-N-acetyl-D- glucosaminyldiphosphoundecaprenol + 45 CDPglycerol <=> 45 CMP + 45 H+ + Prenol-45n teichoic acid | cytosol | - | - | -
D-alanine-polyphosphoribitol ligase | 45 D-alanine + 45 ATP + Prenol-45n teichoic acid => 45 AMP + 45 H2O + 45 Diphosphate + Prenol-45n teichoic acid-alanine substituted | cytosol | - | SAG0162_RS19150 and SAG0162_RS19140 and (dltC [WP_000351975.1] or SAG0162_RS19145) and SAG0162_RS19155 | -
Teichoic acid D-alanine substituted export | Peptidoglycan polymer (n-1 subunits) + Prenol-45n teichoic acid-alanine substituted <=> glycerol teichoic acid (n=45), linked, D-ala substituted + Undecaprenyl phosphate | cytosol | - | - | -
UDP-N-acetylglucosamine:undecaprenylphosphate N-acetylglucosamine -1-phosphate transferase | UDP-N-acetyl-alpha-D-glucosamine(2-) + Undecaprenyl phosphate => UMP + Undecaprenyl diphospho N-acetyl-glucosamine | cytosol | 2.7.8.33 | SAG0162_RS15065 | -
Minor teichoic acid synthesis (n=30) | H2O + 30 UDP-N-acetyl-D-galactosamine(2-) + 30 UDPglucose <=> minor teichoic acid (acetylgalactosamine glucose phosphate, n=30) + 30 UDP + 30 UMP | cytosol | - | - | -
phospho-N-acetylmuramoyl-pentapeptide-transferase (gamma-glutamate) | UDP-N-acetylmuramoyl-L-alanyl-gamma-D-glutamyl-L-lysyl-D-alanyl-D-alanine + Undecaprenyl phosphate => Undecaprenyl-diphospho-N-acetylmuramoyl-L-alanyl-gamma-D-glutamyl-L-lysyl-D-alanyl-D-alanine + UMP | cytosol | 2.7.8.13 | WP_000480027.1 or SAG0162_RS18625 | -
UDP-N-acetylglucosamine-N-acetylmuramyl-(pentapeptide)pyrophosphoryl-undecaprenol N-acetylglucosamine transferase | Undecaprenyl-diphospho-N-acetylmuramoyl-L-alanyl-gamma-D-glutamyl-L-lysyl-D-alanyl-D-alanine + UDP-N-acetyl-alpha-D-glucosamine(2-) => H+ + Undecaprenyl-diphospho-N-acetylmuramoyl-(N-acetylglucosamine)-L-alanyl-gamma-D-glutamyl-L-lysyl-D-alanyl-D-alanine + UDP | cytosol | 2.4.1.227 | SAG0162_RS23940 or QOR44_RS02635 [WP_000516700.1] | -
glutamine synthetase (uaaGgla) | ATP + Ammonium + Undecaprenyl-diphospho-N-acetylmuramoyl-(N-acetylglucosamine)-L-alanyl-gamma-D-glutamyl-L-lysyl-D-alanyl-D-alanine => ADP + H+ + phosphate + Undecaprenyl-diphospho-N-acetylmuramoyl-(N-acetylglucosamine)-L-alanyl-D-isoglutaminyl-L-lysyl-D-alanyl-D-alanine | cytosol | 6.3.1.2 | SAG0162_RS18110 | -
phospho-N-acetylmuramoyl-pentapeptide-transferase (meso-2,6-diaminopimelate) | Undecaprenyl phosphate + UDP-N-acetylmuramoyl-L-alanyl-D-glutamyl-meso-2,6-diaminopimeloyl-D-alanyl-D-alanine => Undecaprenyl-diphospho-N-acetylmuramoyl-L-alanyl-D-glutamyl-meso-2,6-diaminopimeloyl-D-alanyl-D-alanine + UMP | cytosol | 2.7.8.13 | WP_000480027.1 or SAG0162_RS18625 | -
UDP-N-acetylglucosamine-N-acetylmuramyl-(pentapeptide)pyrophosphoryl-undecaprenol N-acetylglucosamine transferase | UDP-N-acetyl-alpha-D-glucosamine(2-) + Undecaprenyl-diphospho-N-acetylmuramoyl-L-alanyl-D-glutamyl-meso-2,6-diaminopimeloyl-D-alanyl-D-alanine => H+ + Undecaprenyl-diphospho-N-acetylmuramoyl-(N-acetylglucosamine)-L-ala-D-glu-meso-2,6-diaminopimeloyl-D-ala-D-ala + UDP | cytosol | 2.4.1.227 | SAG0162_RS23940 or QOR44_RS02635 [WP_000516700.1] | -
glutamine synthetase (uaagmda) | ATP + Ammonium + Undecaprenyl-diphospho-N-acetylmuramoyl-(N-acetylglucosamine)-L-ala-D-glu-meso-2,6-diaminopimeloyl-D-ala-D-ala => ADP + H+ + phosphate + Undecaprenyl-diphospho-N-acetylmuramoyl-(N-acetylglucosamine)-L-alanyl-D-glutaminyl-meso-2,6-diaminopimeloyl-D-alanyl-D-alanine | cytosol | 6.3.1.2 | SAG0162_RS18110 | -
Peptidoglycan subunit synthesis | Peptidoglycan polymer (n-1 subunits) + H+ + Undecaprenyl-diphospho-N-acetylmuramoyl-(N-acetylglucosamine)-L-ala-D-glu-meso-2,6-diaminopimeloyl-D-ala-D-ala => Peptidoglycan polymer (n subunits) + CO2 + Undecaprenyl diphosphate | cytosol | - | SAG0162_RS18865 or SAG0162_RS14225 or SAG0162_RS23110 | -
undecaprenyl-diphosphatase | H2O + Undecaprenyl diphosphate => H+ + phosphate + Undecaprenyl phosphate | cytosol | 3.6.1.27 | SAG0162_RS15075 or WP_000905327.1 | -
Teichoic acid glucose substituted export | Peptidoglycan polymer (n-1 subunits) + Prenol-45n teichoic acid-glucose substituted <=> glycerol teichoic acid (n=45), linked, glucose substituted + Undecaprenyl phosphate | cytosol | - | - | -
Teichoic acid unsubstituted export | Peptidoglycan polymer (n-1 subunits) + Prenol-45n teichoic acid <=> glycerol teichoic acid (n=45), linked, unsubstituted + Undecaprenyl phosphate | cytosol | - | - | -
Polyglycerol-phosphate alpha-glucosyltransferase | Prenol-45n teichoic acid + 45 UDPglucose <=> 45 H+ + Prenol-45n teichoic acid-glucose substituted + 45 UDP | cytosol | - | - | -
Ethanolamine ammonia-lyase | Ethanolamine => Acetaldehyde + Ammonium | cytosol | 4.3.1.7 | SAG0162_RS15780 or WP_000572889.1 | -
glucosamine-1-phosphate N-acetyltransferase | Acetyl-CoA + D-Glucosamine 1-phosphate => N-Acetyl-D-glucosamine 1-phosphate + CoA + H+ | cytosol | 2.3.1.157 | 1154877.3.1501_5_4.peg | -
glutamine synthetase (uaaAgld) | ATP + Ammonium + Undecaprenyl-diphospho-N-acetylmuramoyl-(N-acetylglucosamine)-L-alanyl-D-glutamyl-L-lysyl-D-alanyl-D-alanine => ADP + H+ + phosphate + Undecaprenyl-diphospho-N-acetylmuramoyl-(N-acetylglucosamine)-L-alanyl-D-glutaminyl-L-lysyl-D-alanyl-D-alanine | cytosol | 6.3.1.2 | SAG0162_RS18110 | -
Hexadecanoyl(palmitoyl)-glycerol-3-phosphate O-acyltransferase | Glycerol 3-phosphate + fa6coa,Iso-C16:0 CoA Isohexadecanoyl-CoA <=> 1-hexadecanoyl-sn-glycerol 3-phosphate + CoA | cytosol | - | WP_001021318.1 or (SAG0162_RS13420 and SAG0162_RS15645) | -
isoheptadecanoyl-UDP-glucosyltransferase (monoglucosyl) | 1,2-Diisoheptadecanoyl-sn-glycerol + UDPglucose <=> H+ + Monoglucosyl-1,2 diisoheptadecanoylglycerol + UDP | cytosol | - | - | -
isoheptadecanoyl-UDP-glucosyltransferase (diglucosyl) | Monoglucosyl-1,2 diisoheptadecanoylglycerol + UDPglucose <=> Diglucosyl-1,2 diisoheptadecanoylglycerol + H+ + UDP | cytosol | - | - | -
isoheptadecanoyl-lipoteichoic acid synthesis (n=24), linked, unsubstituted | 24 CDPglycerol + Diglucosyl-1,2 diisoheptadecanoylglycerol <=> 24 CMP + 24 H+ + Isoheptadecanoyllipoteichoic acid (n=24), linked, unsubstituted | cytosol | 2.7.8.12 | - | -
Isoheptadecanoyl-lipoteichoic acid synthesis n=24 linked glucose substituted | Isoheptadecanoyllipoteichoic acid (n=24), linked, unsubstituted + 24 UDPglucose <=> 24 H+ + Isoheptadecanoyllipoteichoic acid (n=24), linked, glucose substituted + 24 UDP | cytosol | - | - | -
Isoheptadecanoyl-lipoteichoic acid synthesis n=24 unlinked D-alanine substituted | 24 D-alanine + 24 ATP + Isoheptadecanoyllipoteichoic acid (n=24), linked, unsubstituted => 24 AMP + 24 H2O + Isoheptadecanoyllipoteichoic acid (n=24), linked, D-alanine substituted + 24 Diphosphate | cytosol | - | SAG0162_RS19140 | -
isoheptadecanoyl-lipoteichoic acid synthesis (n=24), linked, N-acetylglucosamine substituted | Isoheptadecanoyllipoteichoic acid (n=24), linked, unsubstituted + 24 UDP-N-acetyl-alpha-D-glucosamine(2-) <=> 24 H+ + Isoheptadecanoyllipoteichoic acid (n=24), linked, N-acetyl-D-glucosamine + 24 UDP | cytosol | 2.7.8.- | SAG0162_RS15065 | -
phosphoglucosamine mutase | D-Glucosamine 1-phosphate <=> D-Glucosamine 6-phosphate | cytosol | 5.4.2.10 | 1154877.3.255_3.peg | -
Stearoyl-glycerol-3-phosphate O-acyltransferase | Glycerol 3-phosphate + Stearoyl-CoA (n-C18:0CoA) => 1-octadecanoyl-sn-glycerol 3-phosphate + CoA | cytosol | - | WP_001021318.1 or (SAG0162_RS15645 and SAG0162_RS13420) | -
Stearoyl-UDP-glucosyltransferase monoglucosyl | 1,2-Diacyl-sn-glycerol (dioctadecanoyl, n-C18:0) + UDPglucose => H+ + Monoglucosyl-1,2 distearoylglycerol + UDP | cytosol | - | - | -
Stearoyl-UDP-glucosyltransferase diglucosyl | Monoglucosyl-1,2 distearoylglycerol + UDPglucose => Diglucosyl-1,2 distearoylglycerol + H+ + UDP | cytosol | - | - | -
stearoyl-lipoteichoic acid synthesis (n=24), linked, unsubstituted | 24 CDPglycerol + Diglucosyl-1,2 distearoylglycerol <=> 24 CMP + 24 H+ + Stearoyllipoteichoic acid (n=24), linked, unsubstituted | cytosol | 2.7.8.12 | - | -
Stearoyl-lipoteichoic acsd synthesis n=24 linked glucose substituted | Stearoyllipoteichoic acid (n=24), linked, unsubstituted + 24 UDPglucose <=> 24 H+ + Stearoyllipoteichoic acid (n=24), linked, glucose substituted + 24 UDP | cytosol | - | - | -
Stearoyl-lipoteichoic acid synthesis n=24 unlinked D-alanine substituted | 24 D-alanine + 24 ATP + Stearoyllipoteichoic acid (n=24), linked, unsubstituted => 24 AMP + 24 H2O + 24 Diphosphate + Stearoyllipoteichoic acid (n=24), linked, D-alanine substituted | cytosol | - | SAG0162_RS19140 | -
stearoyl-lipoteichoic acid synthesis (n=24), linked, N-acetylglucosamine substituted | Stearoyllipoteichoic acid (n=24), linked, unsubstituted + 24 UDP-N-acetyl-alpha-D-glucosamine(2-) <=> 24 H+ + Stearoyllipoteichoic acid (n=24), linked, N-acetyl-D-glucosamine + 24 UDP | cytosol | 2.7.8.- | SAG0162_RS15065 | -
Tetradecanoyl-CoA(myristoyl)-glycerol-3-phosphate O-acyltransferase | Glycerol 3-phosphate + Tetradecanoyl-CoA (n-C14:0CoA) <=> 1-tetradecanoyl-sn-glycerol 3-phosphate + CoA | cytosol | - | WP_001021318.1 or (SAG0162_RS13420 and SAG0162_RS15645) | -
DTDP-4-Dehydrorhamnose 3, 5-Epimerase | dTDP-4-dehydro-6-deoxy-alpha-D-glucose(2-) => dTDP-4-dehydro-6-deoxy-L-mannose(2-) | cytosol | 5.1.3.13 | SAG0162_RS17805 or WP_000139165.1 | -
anteisoheptadecanoyl-lipoteichoic acid synthesis (n=24), linked, unsubstituted | 24 CDPglycerol + Diglucosyl-1,2 dianteisoheptadecanoylglycerol <=> Anteisoheptadecanoyllipoteichoic acid (n=24), linked, unsubstituted + 24 CMP + 24 H+ | cytosol | 2.7.8.12 | - | -
Anteisoheptadecanoyl-lipoteichoic acid synthesis n=24 linked glucose substituted | Anteisoheptadecanoyllipoteichoic acid (n=24), linked, unsubstituted + 24 UDPglucose <=> Anteisoheptadecanoyllipoteichoic acid (n=24), linked, glucose substituted + 24 H+ + 24 UDP | cytosol | - | - | -
Anteisoheptadecanoyl-lipoteichoic acid synthesis n=24 unlinked D-alanine substituted | Anteisoheptadecanoyllipoteichoic acid (n=24), linked, unsubstituted + 24 D-alanine + 24 ATP => Anteisoheptadecanoyllipoteichoic acid (n=24), linked, D-alanine substituted + 24 AMP + 24 H2O + 24 Diphosphate | cytosol | - | SAG0162_RS19140 | -
anteisoheptadecanoyl-lipoteichoic acid synthesis (n=24), linked, N-acetylglucosamine substituted | Anteisoheptadecanoyllipoteichoic acid (n=24), linked, unsubstituted + 24 UDP-N-acetyl-alpha-D-glucosamine(2-) <=> Anteisoheptadecanoyllipoteichoic acid (n=24), linked, N-acetyl-D-glucosamine + 24 H+ + 24 UDP | cytosol | 2.7.8.- | SAG0162_RS15065 | -
Myristoyl-lipoteichoic acid synthesis n=24 unlinked D-alanine substituted | 24 D-alanine + 24 ATP + Myristoyllipoteichoic acid (n=24), linked, unsubstituted => 24 AMP + 24 H2O + Myristoyllipoteichoic acid (n=24), linked, D-alanine substituted + 24 Diphosphate | cytosol | - | SAG0162_RS19140 | -
Palmitoyl-lipoteichoic acid synthesis n=24 unlinked D-alanine substituted | 24 D-alanine + 24 ATP + Palmitoyllipoteichoic acid (n=24), linked, unsubstituted => 24 AMP + 24 H2O + Palmitoyllipoteichoic acid (n=24), linked, D-alanine substituted + 24 Diphosphate | cytosol | - | SAG0162_RS19140 | -
Anteisopentadecanoyl-lipoteichoic acid synthesis n=24 unlinked D-alanine substituted | Anteisopentadecanoyllipoteichoic acid (n=24), linked, unsubstituted + 24 D-alanine + 24 ATP => Anteisopentadecanoyllipoteichoic acid (n=24), linked, D-alanine substituted + 24 AMP + 24 H2O + 24 Diphosphate | cytosol | - | SAG0162_RS19140 | -
Isotetradecanoyl-lipoteichoic acid synthesis n=24 unlinked D-alanine substituted | 24 D-alanine + 24 ATP + Isotetradecanoyllipoteichoic acid (n=24), linked, unsubstituted => 24 AMP + 24 H2O + Isotetradecanoyllipoteichoic acid (n=24), linked, D-alanine substituted + 24 Diphosphate | cytosol | - | SAG0162_RS19140 | -
Isopentadecanoyl-lipoteichoic acid synthesis n=24 unlinked D-alanine substituted | 24 D-alanine + 24 ATP + Isopentadecanoyllipoteichoic acid (n=24), linked, unsubstituted => 24 AMP + 24 H2O + Isopentadecanoyllipoteichoic acid (n=24), linked, D-alanine substituted + 24 Diphosphate | cytosol | - | SAG0162_RS19140 | -
Isohexadecanoyl-lipoteichoic acid synthesis n=24 unlinked D-alanine substituted | 24 D-alanine + 24 ATP + Isohexadecanoyllipoteichoic acid (n=24), linked, unsubstituted => 24 AMP + 24 H2O + Isohexadecanoyllipoteichoic acid (n=24), linked, D-alanine substituted + 24 Diphosphate | cytosol | - | SAG0162_RS19140 | -
myristoyl-lipoteichoic acid synthesis (n=24), linked, N-acetylglucosamine substituted | Myristoyllipoteichoic acid (n=24), linked, unsubstituted + 24 UDP-N-acetyl-alpha-D-glucosamine(2-) <=> 24 H+ + Myristoyllipoteichoic acid (n=24), linked, N-acetyl-D-glucosamine + 24 UDP | cytosol | 2.7.8.- | SAG0162_RS15065 | -
palmitoyl-lipoteichoic acid synthesis (n=24), linked, N-acetylglucosamine substituted | Palmitoyllipoteichoic acid (n=24), linked, unsubstituted + 24 UDP-N-acetyl-alpha-D-glucosamine(2-) <=> 24 H+ + Palmitoyllipoteichoic acid (n=24), linked, N-acetyl-D-glucosamine + 24 UDP | cytosol | 2.7.8.- | SAG0162_RS15065 | -
anteisopentadecanoyl-lipoteichoic acid synthesis (n=24), linked, N-acetylglucosamine substituted | Anteisopentadecanoyllipoteichoic acid (n=24), linked, unsubstituted + 24 UDP-N-acetyl-alpha-D-glucosamine(2-) <=> Anteisopentadecanoyllipoteichoic acid (n=24), linked, N-acetyl-D-glucosamine + 24 H+ + 24 UDP | cytosol | 2.7.8.- | SAG0162_RS15065 | -
isotetradecanoyl-lipoteichoic acid synthesis (n=24), linked, N-acetylglucosamine substituted | Isotetradecanoyllipoteichoic acid (n=24), linked, unsubstituted + 24 UDP-N-acetyl-alpha-D-glucosamine(2-) <=> 24 H+ + Isotetradecanoyllipoteichoic acid (n=24), linked, N-acetyl-D-glucosamine + 24 UDP | cytosol | 2.7.8.- | SAG0162_RS15065 | -
isopentadecanoyl-lipoteichoic acid synthesis (n=24), linked, N-acetylglucosamine substituted | Isopentadecanoyllipoteichoic acid (n=24), linked, unsubstituted + 24 UDP-N-acetyl-alpha-D-glucosamine(2-) <=> 24 H+ + Isopentadecanoyllipoteichoic acid (n=24), linked, N-acetyl-D-glucosamine + 24 UDP | cytosol | 2.7.8.- | SAG0162_RS15065 | -
isohexadecanoyl-lipoteichoic acid synthesis (n=24), linked, N-acetylglucosamine substituted | Isohexadecanoyllipoteichoic acid (n=24), linked, unsubstituted + 24 UDP-N-acetyl-alpha-D-glucosamine(2-) <=> 24 H+ + Isohexadecanoyllipoteichoic acid (n=24), linked, N-acetyl-D-glucosamine + 24 UDP | cytosol | 2.7.8.- | SAG0162_RS15065 | -
UDP-N-acetylenolpyruvoylglucosamine reductase | H+ + NADPH + UDP-N-acetyl-3-O-(1-carboxyvinyl)-D-glucosamine => NADP+ + UDP-N-acetylmuramate | cytosol | 1.1.1.158 | SAG0162_RS22115 or murB [WP_000598027.1] | -
UDP-N-acetylmuramoyl-L-alanine synthetase | L-alanine + ATP + UDP-N-acetylmuramate => ADP + H+ + phosphate + UDP-N-acetylmuramoyl-L-alanine | cytosol | 6.3.2.8 | SAG0162_RS20090 | -
UDP-N-acetylmuramoyl-L-alanyl-D-glutamate synthetase | ATP + D-Glutamate + UDP-N-acetylmuramoyl-L-alanine => ADP + H+ + phosphate + UDP-N-acetylmuramoyl-L-alanyl-D-glutamate | cytosol | 6.3.2.9 | SAG0162_RS23935 or WP_000849675.1 | -
UDP-N-acetylmuramoyl-L-alanyl-D-glutamate:L-lysine ligase | ATP + L-lysine + UDP-N-acetylmuramoyl-L-alanyl-D-glutamate <=> ADP + H+ + phosphate + UDP-N-acetylmuramoyl-L-alanyl-alpha-D-glutamyl-L-lysine | cytosol | - | SAG0162_RS16200 or WP_000412413.1 | -
UDP-N-acetylmuramoyl-L-alanyl-D-glutamyl-meso-2,6-diaminopimelate synthetase | meso-2,6-Diaminoheptanedioate + ATP + UDP-N-acetylmuramoyl-L-alanyl-D-glutamate => ADP + H+ + phosphate + UDP-N-acetylmuramoyl-L-alanyl-D-gamma-glutamyl-meso-2,6-diaminopimelate | cytosol | 6.3.2.13 | - | -
UDP-N-acetylmuramoyl-L-alanyl-D-glutamyl-meso-2,6-diaminopimeloyl-D-alanyl-D-alanine synthetase | D-Alanyl-D-alanine + ATP + UDP-N-acetylmuramoyl-L-alanyl-D-gamma-glutamyl-meso-2,6-diaminopimelate => ADP + H+ + phosphate + UDP-N-acetylmuramoyl-L-alanyl-D-glutamyl-meso-2,6-diaminopimeloyl-D-alanyl-D-alanine | cytosol | 6.3.2.15 | - | -
Undecaprenyl diphosphate synthase | Farnesyl diphosphate + 8 Isopentenyl diphosphate => 8 Diphosphate + Undecaprenyl diphosphate | cytosol | 2.5.1.31 | SAG0162_RS15185 | -
URFGTT | 2-Octaprenyl-6-methoxy-1,4-benzoquinone + S-Adenosyl-L-methionine => 2-Octaprenyl-3-methyl-6-methoxy-1,4-benzoquinone + S-Adenosyl-L-homocysteine + H+ | cytosol | 2.1.1.- | 1154877.3.2163_13.peg or 1154877.3.2165_13.peg | -

Genes: SAG0162_RS15065, SAG0162_RS19150, SAG0162_RS19140, dltC, SAG0162_RS19145, SAG0162_RS19155, SAG0162_RS16200, WP_000412413.1, SAG0162_RS18625, WP_000480027.1, SAG0162_RS15780, WP_000572889.1, 1154877.3.1501_5_4.peg, SAG0162_RS18110, WP_001021318.1, SAG0162_RS13420, SAG0162_RS15645, SAG0162_RS18865, SAG0162_RS14225, SAG0162_RS23110, 1154877.3.255_3.peg, SAG0162_RS17805, WP_000139165.1, SAG0162_RS23940, QOR44_RS02635, SAG0162_RS23935, WP_000849675.1, SAG0162_RS20090, SAG0162_RS22115, murB, SAG0162_RS15075, WP_000905327.1, SAG0162_RS15185, 1154877.3.2163_13.peg, 1154877.3.2165_13.peg